485.9947 (emmamglass/Bacterial_Pathogens_GENRE_Database): Arginine and proline metabolism
Organism: Neisseria gonorrhoeae
24 reactions and 23 genes.
The model file names no subsystems; reactions are grouped by the subsystem or pathway that their identifiers have in BiGG, VMH, KEGG or MetaCyc, so a group may be only a fragment of its pathway.
Identifiers like ngo:NGO0646 are KEGG genes, often of other species, which seem to stand in for this genome's matching genes.

1. 2-N-acetyl-L-ornithine:2-oxoglutarate 5-aminotransferase, EC 2.6.1.11
   N-Acetylornithine + 2-Oxoglutarate <-> L-Glutamate + 2-Acetamido-5-oxopentanoate  (cytosol)
   Genes: ngo:NGO0646

2. ATP-L-glutamate 5-phosphotransferase, EC 2.7.2.11
   ATP + L-Glutamate <-> ADP + L-Glutamyl 5-phosphate  (cytosol)
   Genes: nmp:NMBB_1201

3. Glutamate-5-Semialdehyde Dehydrogenase, Glyoxysome, EC 1.2.1.41
   L-Glutamyl 5-phosphate + NADPH + H+ -> L-Glutamate5-semialdehyde + NADP + Phosphate  (cytosol)
   Genes: ngo:NGO0850

4. L-Glutamate 5-semialdehyde:NAD+ oxidoreductase, EC 1.2.1.88, 1.5.1.12
   H2O + NAD + L-Glutamate5-semialdehyde <-> NADH + L-Glutamate + 2 H+  (cytosol)
   Genes: ngo:NGO1552a

5. Amino-Acid N-Acetyltransferase, EC 2.3.1.1
   Acetyl-CoA + L-Glutamate -> CoA + H+ + N-Acetyl-L-glutamate  (cytosol)
   Genes: pmx:PERMA_1160 or ngk:NGK_1981 or ngk:NGK_0035 or ngo:NGO1194

6. ACETYLGLUTKIN-RXN, EC 2.7.2.8
   N-Acetyl-L-glutamate + ATP <-> n-acetylglutamyl-phosphate + ADP  (cytosol)
   Genes: ngk:NGK_0964

7. N-Acetyl-G-Glutamyl-Phosphate Reductase, Irreversible, Mitochondrial, EC 1.2.1.38
   NADPH + H+ + n-acetylglutamyl-phosphate <-> 2-Acetamido-5-oxopentanoate + NADP + Phosphate  (cytosol)
   Genes: ngk:NGK_0164

8. 2-N-acetyl-L-ornithine:L-glutamate N-acetyltransferase, EC 2.3.1.35
   L-Glutamate + N-Acetylornithine <-> Ornithine + N-Acetyl-L-glutamate  (cytosol)
   Genes: ngk:NGK_1981 or ngo:NGO1194

9. Carbamoyl-phosphate:L-ornithine carbamoyltransferase, EC 2.1.3.3
   Ornithine + Carbamoylphosphate -> Phosphate + H+ + Citrulline  (cytosol)
   Genes: ngo:NGO1232

10. L-Ornithine Ammonia-Lyase (Cyclizing; L-Proline-Forming), EC 4.3.1.12
   Ornithine -> L-Proline + NH3  (cytosol)
   Genes: lib:E4T55_13080

11. rxn05776, EC 3.4.11.5
   L-Proline -> H2O  (cytosol)
   Genes: ngo:NGO0949 or vit:ADP71_27400

12. 1-pyrroline-5-carboxylate reductase, EC 1.5.1.2
   NADP + L-Proline <-> 1-Pyrroline-5-carboxylate + NADPH + 2 H+  (cytosol)
   Genes: ngo:NGO1905 or aka:TKWG_11425

13. 1-pyrroline-5-carboxylate reductase, EC 1.5.1.2
   NAD + L-Proline <-> NADH + 2 H+ + 1-Pyrroline-5-carboxylate  (cytosol)
   Genes: ngo:NGO1905 or aka:TKWG_11425

14. L-proline:(acceptor) oxidoreductase, EC 1.5.99.8
   L-Proline + A <-> 1-Pyrroline-5-carboxylate + AH2  (cytosol)
   Genes: ngo:NGO1552a

15. L-erythro-4-Hydroxyglutamate:2-oxoglutarate aminotransferase, EC 2.6.1.1, 2.6.1.23
   (2S,4R)-2-amino-4-hydroxypentanedioate + 2-Oxoglutarate <-> (2R)-2-hydroxy-4-oxopentanedioate + L-Glutamate  (cytosol)
   Genes: ngo:NGO1452

16. 4-Guanidinobutanamide amidohydrolase, EC 3.5.1.4
   4-Guanidinobutanamide + H2O -> 4-Guanidinobutanoate + NH3  (cytosol)
   Genes: vei:Veis_0353

17. Urea-1-carboxylate amidohydrolase, EC 3.5.1.54
   Allophanate + H2O + 3 H+ -> 2 CO2 + 2 NH3  (cytosol)
   Genes: ndp:E2C04_14660

18. ARGDC, EC 4.1.1.19
   L-Arginine + H+ <-> CO2 + Agmatine  (cytosol)
   Genes: ngo:NGO1487

19. Agmatinase, EC 3.5.3.11
   Agmatine + H2O -> Urea + Putrescine  (cytosol)
   Genes: ngo:NGO1486

20. HPROa, EC 1.5.1.2
   trans-4-Hydroxy-L-proline + NAD <-> 3-Hydroxy-L-1-pyrroline-5-carboxylate + NADH + 2 H+  (cytosol)
   Genes: ngo:NGO1905 or aka:TKWG_11425

21. L-hydroxyproline dehydrogenase (NADP), EC 1.5.1.2
   NADP + trans-4-Hydroxy-L-proline <-> NADPH + 2 H+ + 3-Hydroxy-L-1-pyrroline-5-carboxylate  (cytosol)
   Genes: ngo:NGO1905 or aka:TKWG_11425

22. Creatinine iminohydrolase, EC 3.5.4.1, 3.5.4.21
   Creatinine + H2O + H+ <-> N-Methylhydantoin + NH3  (cytosol)
   Genes: nma:NMA1129

23. L-erythro-4-Hydroxyglutamate:NAD+ oxidoreductase, EC 1.5.1.12, 1.5.99.8
   4-Hydroxy-L-glutamate + NADH + 2 H+ <-> L-4-Hydroxyglutamatesemialdehyde + H2O + NAD  (cytosol)
   Genes: ngo:NGO1552a

24. rxn05124, EC 1.4.3.-, 1.4.3.M3
   gamma-L-Glutamylputrescine + H2O + O2 -> gamma-glutamyl-gamma-butyraldehyde + NH3 + H2O2  (cytosol)
   Genes: ngo:NGO0197